Pyrimidine metabolism in Acinetobacter baumannii strain 470.3349
Subsystem of iCN718 strain model 470.3349, a genome-scale metabolic model of Acinetobacter baumannii strain 470.3349. It holds 27 reactions and 14 genes.

- ATP C10H12N5O13P3 + DTMP C10H13N2O8P <-> ADP C10H12N5O10P2 + DTDP C10H13N2O11P2 in the cytosol. DTMP kinase (EC 2.7.4.12, 2.7.4.13, 2.7.4.9), encoded by ABAYE0933.
- ATP C10H12N5O13P3 + DTDP C10H13N2O11P2 <-> ADP C10H12N5O10P2 + DTTP C10H13N2O14P3 in the cytosol. Nucleoside-diphosphate kinase (ATP:dTDP) (EC 2.7.4.6), encoded by ABAYE3267.
- ATP C10H12N5O13P3 + CMP C9H12N3O8P <-> ADP C10H12N5O10P2 + CDP C9H12N3O11P2 in the cytosol. Cytidylate kinase (CMP) (EC 2.7.4.14, 2.7.4.25), encoded by ABAYE2062.
- ATP C10H12N5O13P3 + CDP C9H12N3O11P2 <-> ADP C10H12N5O10P2 + CTP C9H12N3O14P3 in the cytosol. Nucleoside-diphosphate kinase (ATP:CDP) (EC 2.7.4.6), encoded by ABAYE3267.
- CTP C9H12N3O14P3 + H2O + H+ -> Ammonium + UTP C9H11N2O15P3 in the cytosol. DCTP deaminase (EC 3.5.4.13), encoded by ABAYE3025.
- ATP C10H12N5O13P3 + L-Glutamine + H2O + UTP C9H11N2O15P3 -> ADP C10H12N5O10P2 + CTP C9H12N3O14P3 + L-Glutamate + 2 H+ + Phosphate in the cytosol. CTP synthase (glutamine) (EC 6.3.4.2), encoded by pyrG [ABAYE1667].
- H2O + UTP C9H11N2O15P3 -> H+ + Diphosphate + UMP C9H11N2O9P in the cytosol. Nucleoside triphosphate pyrophosphorylase (utp) (EC 3.6.1.8, 3.6.1.9), encoded by ABAYE3179.
- 5-Phospho-alpha-D-ribose 1-diphosphate + Uracil <-> Diphosphate + UMP C9H11N2O9P in the cytosol. Uracil phosphoribosyltransferase (EC 2.4.2.9), encoded by ABAYE3047.
- H2O + UMP C9H11N2O9P -> Phosphate + Uridine in the cytosol. 5'-nucleotidase (UMP) (EC 3.1.3.5), encoded by ABAYE1047.
- CDP C9H12N3O11P2 + Reduced thioredoxin -> DCDP C9H12N3O10P2 + H2O + Oxidized thioredoxin in the cytosol. Ribonucleoside-diphosphate reductase (CDP) (EC 1.17.4.1), encoded by ABAYE3065 and ABAYE3067.
- ATP C10H12N5O13P3 + DCDP C9H12N3O10P2 <-> ADP C10H12N5O10P2 + DCTP C9H12N3O13P3 in the cytosol. Nucleoside-diphosphate kinase (ATP:dCDP) (EC 2.7.4.6), encoded by ABAYE3267.
- DCTP C9H12N3O13P3 + H2O + H+ -> DUTP C9H11N2O14P3 + Ammonium in the cytosol. DCTP deaminase (EC 3.5.4.13), encoded by ABAYE3025.
- ATP C10H12N5O13P3 + DUDP C9H11N2O11P2 <-> ADP C10H12N5O10P2 + DUTP C9H11N2O14P3 in the cytosol. Nucleoside-diphosphate kinase (ATP:dUDP) (EC 2.7.4.6), encoded by ABAYE3267.
- DUTP C9H11N2O14P3 + H2O -> DUMP C9H11N2O8P + H+ + Diphosphate in the cytosol. DUTP diphosphatase (EC 3.6.1.-, 3.6.1.23, 3.6.1.9), encoded by ABAYE3179 or ABAYE2929.
- ATP C10H12N5O13P3 + DUMP C9H11N2O8P <-> ADP C10H12N5O10P2 + DUDP C9H11N2O11P2 in the cytosol. Uridylate kinase (dUMP) (EC 2.7.4.13, 2.7.4.4, 2.7.4.9), encoded by ABAYE0933.
- ATP C10H12N5O13P3 + DCMP C9H12N3O7P <-> ADP C10H12N5O10P2 + DCDP C9H12N3O10P2 in the cytosol. Cytidylate kinase (dCMP) (EC 2.7.4.13, 2.7.4.14, 2.7.4.25), encoded by ABAYE2062.
- H+ + NADPH + Oxidized thioredoxin -> NADP+ + Reduced thioredoxin in the cytosol. Thioredoxin reductase (NADPH) (EC 1.6.4.5, 1.8.1.9), encoded by ABAYE2940 or ABAYE3661.
- Reduced thioredoxin + UDP C9H11N2O12P2 -> DUDP C9H11N2O11P2 + H2O + Oxidized thioredoxin in the cytosol. Ribonucleoside-diphosphate reductase (UDP) (EC 1.17.4.1), encoded by ABAYE3065 and ABAYE3067.
- Deoxyuridine + Phosphate -> 2-Deoxy-D-ribose 1-phosphate + Uracil in the cytosol. Deoxyuridine phosphorylase (EC 2.4.2.1, 2.4.2.2, 2.4.2.3), no gene assigned.
- 2 H+ + Alpha-D-Ribose 5-phosphate + Uracil <-> H2O + Pseudouridine 5 phosphate C9H11N2O9P in the cytosol. Pseudouridylate synthase, encoded by ABAYE1445.
- Cytosine + H2O + H+ <-> Ammonium + Uracil in the cytosol. Cytosine deaminase (EC 3.5.4.1), no gene assigned.
- CMP C9H12N3O8P + H2O -> Cytidine + Phosphate in the cytosol. 5'-nucleotidase (CMP) (EC 3.1.3.5, 3.1.3.91), encoded by ABAYE1047.
- Cytidine + H2O + H+ -> Ammonium + Uridine in the cytosol. Cytidine deaminase (EC 3.5.4.5), no gene assigned.
- DCMP C9H12N3O7P + H2O -> Deoxycytidine + Phosphate in the cytosol. 5'-nucleotidase (dCMP) (EC 3.1.3.5, 3.1.3.89), encoded by ABAYE1047.
- DTMP C10H13N2O8P + H2O -> Phosphate + Thymidine C10H14N2O5 in the cytosol. 5'-nucleotidase (dTMP) (EC 3.1.3.35, 3.1.3.5, 3.1.3.89), encoded by ABAYE1047.
- Phosphate + Thymidine C10H14N2O5 -> 2-Deoxy-D-ribose 1-phosphate + Thymine C5H6N2O2 in the cytosol. Thymidine phosphorylase (EC 2.4.2.2, 2.4.2.4), no gene assigned.
- 5-Methylcytosine + H2O + H+ -> Ammonium + Thymine C5H6N2O2 in the cytosol. 5-Methylcytosine aminohydrolase (EC 3.5.4.1), no gene assigned.

Genes: pyrG, ABAYE3267, ABAYE3065, ABAYE3067, ABAYE0933, ABAYE2062, ABAYE2940, ABAYE3661, ABAYE3047, ABAYE1445, ABAYE1047, ABAYE3025, ABAYE3179, ABAYE2929